Phospholipid Biosynthesis CL(15:0cycw5/15:0cycw5/17:0cycw7/16:1(9Z)) (SMP0001093, PW001077)

Organism: Escherichia coli
Category: Metabolite Pathway / Metabolic

Summary:
Phospholipids are membrane components in E. coli. The major phospholipids of E. coli are phosphatidylethanolamine, phosphatidylglycerol, and cardiolipin. All phospholipids contain sn-glycerol-3-phosphate esterified with fatty acids at the sn-1 and sn-2 positions. The reaction starts from a glycerone phosphate (dihydroxyacetone phosphate) produced in glycolysis. The glycerone phosphate is transformed into an sn-glycerol 3-phosphate (glycerol 3 phosphate) by NADPH-driven glycerol-3-phosphate dehydrogenase. sn-Glycerol 3-phosphate is transformed to a 1-acyl-sn-glycerol 3-phosphate (lysophosphatidic acid). This can be achieved by an sn-glycerol-3-phosphate acyltransferase that interacts either with a long-chain acyl-CoA or with an acyl-[acp]. The 1-acyl-sn-glycerol 3-phosphate is transformed into a 1,2-diacyl-sn-glycerol 3-phosphate (phosphatidic acid) through a 1-acylglycerol-3-phosphate O-acyltransferase. This compound is then converted into a CPD-diacylglycerol through a CTP phosphatidate cytididyltransferase. CPD-diacylglycerol can be transformed either into an L-1-phosphatidylserine or an L-1-phosphatidylglycerol-phosphate through a phosphatidylserine synthase or a phosphatidylglycerophosphate synthase, respectively. The L-1-phosphatidylserine transforms into L-1-phosphatidylethanolamine through a phosphatidylserine decarboxylase. On the other hand, L-1-phosphatidylglycerol-phosphate gets transformed into an L-1-phosphatidyl-glycerol through a phosphatidylglycerophosphatase. These 2 products combine to produce a cardiolipin and an ethanolamine. The L-1 phosphatidyl-glycerol can also interact with cardiolipin synthase resulting in a glycerol and a cardiolipin.

Steps:
1. Dihydroxyacetone phosphate + Hydrogen Ion + NADPH => NADP + Glycerol 3-phosphate; catalysed by glycerol-3-phosphate dehydrogenase (aerobic) (gpsA); EC 1.1.1.94
2. Acyl carrier protein (acpP) + Glycerol 3-phosphate => Acyl carrier protein (acpP) + LPA(18:1(9Z)/0:0); catalysed by Glycerol-3-phosphate acyltransferase (plsB)
3. LPA(18:1(9Z)/0:0) + Stearoyl-CoA => Coenzyme A + DG(19:1(9Z)/18:1(9Z)/0:0); catalysed by 1-acyl-sn-glycerol-3-phosphate acyltransferase (plsC)
4. Cytidine triphosphate + Hydrogen Ion + DG(19:1(9Z)/18:1(9Z)/0:0) => CDP-DG(19:1(9Z)/18:1(9Z)) + Pyrophosphate; catalysed by Phosphatidate cytidylyltransferase (cdsA)
5. CDP-DG(19:1(9Z)/18:1(9Z)) + Glycerol 3-phosphate => Cytidine monophosphate + Hydrogen Ion + PGP(18:1(9Z)/18:1(9Z)); catalysed by CDP-diacylglycerol--glycerol-3-phosphate 3-phosphatidyltransferase (pgsA)
6. CDP-DG(19:1(9Z)/18:1(9Z)) + L-Serine => Cytidine monophosphate + Hydrogen Ion + PS(19:iso/18:1(9Z)); catalysed by CDP-diacylglycerol--serine O-phosphatidyltransferase (pssA)
7. Acyl carrier protein (acpP) + LPA(18:1(9Z)/0:0) => Acyl carrier protein (acpP) + DG(19:1(9Z)/18:1(9Z)/0:0); catalysed by 1-acyl-sn-glycerol-3-phosphate acyltransferase (plsC)
8. Octadecenoyl-CoA (N-C18:1CoA) + Glycerol 3-phosphate => Coenzyme A + LPA(18:1(9Z)/0:0); catalysed by Glycerol-3-phosphate acyltransferase (plsB)
9. Hydrogen Ion + PS(17:0/16:0) => PE(15:0/17:0cycw7c) + Carbon dioxide; catalysed by Phosphatidylserine decarboxylase proenzyme (psd)
10. PG(15:0/16:1) + PE(15:0/17:0cycw7c) => Ethanolamine + CL(15:0cyclo/15:0cyclo/17:0cycw7c/16:1(9Z)); catalysed by cardiolipin synthase c (clsC)
11. PGP(16:1(9Z)/16:1(9Z)) + Water => PG(16:1(9Z)/16:1(9Z)) + Phosphate; catalysed by phosphatidylglycerophosphatase (pgpB, pgpA)

Linked pathways:
glycolysis and pyruvate dehydrogenase (SMP00807)

Proteins:
1-acyl-sn-glycerol-3-phosphate acyltransferase (plsC, P26647); Glycerol-3-phosphate dehydrogenase [NAD(P)+] (gpsA, P0A6S7); Phosphatidylglycerophosphatase A (pgpA, P18200); CDP-diacylglycerol--serine O-phosphatidyltransferase (pssA, P23830); Acyl carrier protein (acpP, P0A6A8); Glycerol-3-phosphate acyltransferase (plsB, P0A7A7); CDP-diacylglycerol--glycerol-3-phosphate 3-phosphatidyltransferase (pgsA, P0ABF8); cardiolipin synthase c (clsC, P75919); Phosphatidate cytidylyltransferase (cdsA, P0ABG1); Phosphatidylserine decarboxylase proenzyme (psd, P0A8K1); Phosphatidylglycerophosphatase B (pgpB, P0A924)

Metabolites:
CDP-DG(19:1(9Z)/18:1(9Z)); CL(15:0cyclo/15:0cyclo/17:0cycw7c/16:1(9Z)); Carbon dioxide; Coenzyme A; Cytidine monophosphate; Cytidine triphosphate; DG(19:1(9Z)/18:1(9Z)/0:0); Dihydroxyacetone phosphate; Ethanolamine; Glycerol 3-phosphate; Hydrogen Ion; L-Serine; LPA(18:1(9Z)/0:0); NADP; NADPH; Octadecenoyl-CoA (N-C18:1CoA); PE(15:0/17:0cycw7c); PG(15:0/16:1); PG(16:1(9Z)/16:1(9Z)); PGP(16:1(9Z)/16:1(9Z)); PGP(18:1(9Z)/18:1(9Z)); PS(17:0/16:0); PS(19:iso/18:1(9Z)); Phosphate; Pyrophosphate; Stearoyl-CoA; Water

References:
PMID 26443744, PMID 8041620, PMID 9278503, PMID 16738553, PMID 10074094, PMID 6251087, PMID 6997313, PMID 1557036, PMID 2995358, PMID 2002065, PMID 9205837, PMID 3042771, PMID 7610040, PMID 3003065, PMID 8195097, PMID 9097040, PMID 2846511, PMID 8940025